173675.0 (lanl/friendlyNets): Fatty acid elongation
Organism: Sphingopyxis witflariensis
14 reactions and 25 genes.
The model file names no subsystems; reactions are grouped by the subsystem or pathway that their identifiers have in BiGG, VMH, KEGG or MetaCyc, so a group may be only a fragment of its pathway.

1. Hexanoyl-CoA:acetyl-CoA C-acyltransferase (rxn03248_c0), EC 2.3.1.16
   Hexanoyl-CoA + Acetyl-CoA <-> 3-Oxooctanoyl-CoA + CoA  (cytosol)
   Genes: WP_088472707.1 or WP_088473869.1 or WP_088473836.1 or WP_088473892.1 or WP_088473798.1 or WP_088472535.1 or WP_088472245.1 or WP_088471198.1

2. (S)-Hydroxydecanoyl-CoA hydro-lyase (rxn03245_c0), EC 4.2.1.17, 4.2.1.74
   (S)-Hydroxydecanoyl-CoA <-> (2E)-Decenoyl-CoA + H2O  (cytosol)
   Genes: WP_088470951.1 or WP_088472711.1 or WP_088472762.1 or WP_054586683.1 or WP_088473347.1 or WP_088470849.1 or WP_162290834.1 or WP_088473828.1 or WP_158213704.1 or WP_088471769.1 or WP_088471766.1 or WP_088473344.1 or WP_088472199.1 or WP_088471202.1

3. (S)-3-Hydroxydodecanoyl-CoA hydro-lyase (rxn02911_c0), EC 4.2.1.17, 4.2.1.74
   (S)-3-Hydroxydodecanoyl-CoA <-> H2O + (2E)-Dodecenoyl-CoA  (cytosol)
   Genes: WP_088470951.1 or WP_088472711.1 or WP_088472762.1 or WP_054586683.1 or WP_088473347.1 or WP_088470849.1 or WP_162290834.1 or WP_088473828.1 or WP_158213704.1 or WP_088471769.1 or WP_088471766.1 or WP_088473344.1 or WP_088472199.1 or WP_088471202.1

4. (S)-3-Hydroxyhexadecanoyl-CoA hydro-lyase (rxn03240_c0), EC 4.2.1.17, 4.2.1.74
   (S)-3-Hydroxyhexadecanoyl-CoA <-> (2E)-Hexadecenoyl-CoA + H2O  (cytosol)
   Genes: WP_088470951.1 or WP_088472711.1 or WP_088472762.1 or WP_054586683.1 or WP_088473347.1 or WP_088470849.1 or WP_162290834.1 or WP_088473828.1 or WP_158213704.1 or WP_088471769.1 or WP_088471766.1 or WP_088473344.1 or WP_088472199.1 or WP_088471202.1

5. Octanoyl-CoA:acetyl-CoA C-acyltransferase (rxn02680_c0), EC 2.3.1.16
   Acetyl-CoA + Octanoyl-CoA <-> 3-Oxodecanoyl-CoA + CoA  (cytosol)
   Genes: WP_088472707.1 or WP_088473869.1 or WP_088473836.1 or WP_088473892.1 or WP_088473798.1 or WP_088472535.1 or WP_088472245.1 or WP_088471198.1 or WP_088472707.1 or WP_088473869.1 or WP_088473836.1 or WP_088473892.1 or WP_088473798.1 or WP_088472535.1 or WP_088472245.1 or WP_088471198.1

6. myristoyl-CoA:acetylCoA C-myristoyltransferase (rxn02804_c0), EC 2.3.1.155, 2.3.1.16
   Acetyl-CoA + Myristoyl-CoA <-> 3-Oxopalmitoyl-CoA + CoA  (cytosol)
   Genes: WP_088472707.1 or WP_088473869.1 or WP_088473836.1 or WP_088473892.1 or WP_088473798.1 or WP_088472535.1 or WP_088472245.1 or WP_088471198.1

7. (S)-Hydroxyoctanoyl-CoA hydro-lyase (rxn03247_c0), EC 4.2.1.17, 4.2.1.74
   (S)-Hydroxyoctanoyl-CoA <-> H2O + (2E)-Octenoyl-CoA  (cytosol)
   Genes: WP_088470951.1 or WP_088472711.1 or WP_088472762.1 or WP_054586683.1 or WP_088473347.1 or WP_088470849.1 or WP_162290834.1 or WP_088473828.1 or WP_158213704.1 or WP_088471769.1 or WP_088471766.1 or WP_088473344.1 or WP_088472199.1 or WP_088471202.1

8. Decanoyl-CoA:acetyl-CoA C-acyltransferase (rxn03243_c0), EC 2.3.1.16
   Acetyl-CoA + Decanoyl-CoA <-> 3-Oxododecanoyl-CoA + CoA  (cytosol)
   Genes: WP_088472707.1 or WP_088473869.1 or WP_088473836.1 or WP_088473892.1 or WP_088473798.1 or WP_088472535.1 or WP_088472245.1 or WP_088471198.1 or WP_088472707.1 or WP_088473869.1 or WP_088473836.1 or WP_088473892.1 or WP_088473798.1 or WP_088472535.1 or WP_088472245.1 or WP_088471198.1

9. (S)-Hydroxyhexanoyl-CoA:NAD+ oxidoreductase (rxn03249_c0), EC 1.1.1.211, 1.1.1.35
   (S)-Hydroxyhexanoyl-CoA + NAD <-> 3-Oxohexanoyl-CoA + NADH + H+  (cytosol)
   Genes: WP_088473344.1 or WP_088471745.1 or WP_088471766.1

10. butanoyl-CoA:acetyl-CoA C-butanoyltransferase (rxn00874_c0), EC 2.3.1.16, 2.3.1.9
   Acetyl-CoA + Butyryl-CoA <-> CoA + 3-Oxohexanoyl-CoA  (cytosol)
   Genes: WP_088472707.1 or WP_088473869.1 or WP_088473836.1 or WP_088473892.1 or WP_088473798.1 or WP_088472535.1 or WP_088472245.1 or WP_088471198.1 or WP_088472707.1 or WP_088473869.1 or WP_088473836.1 or WP_088473274.1 or WP_088472535.1 or WP_088473798.1 or WP_088472245.1 or WP_088471198.1

11. Palmitoyl-CoA hydrolase (rxn00943_c0), EC 3.1.2.2, 3.1.2.22
   H2O + Palmitoyl-CoA -> CoA + H+ + Palmitate  (cytosol)
   Genes: WP_237245822.1

12. (S)-3-Hydroxytetradecanoyl-CoA hydro-lyase (rxn03241_c0), EC 4.2.1.17, 4.2.1.74
   (S)-3-Hydroxytetradecanoyl-CoA <-> H2O + (2E)-Tetradecenoyl-CoA  (cytosol)
   Genes: WP_088470951.1 or WP_088472711.1 or WP_088472762.1 or WP_054586683.1 or WP_088473347.1 or WP_088470849.1 or WP_162290834.1 or WP_088473828.1 or WP_158213704.1 or WP_088471769.1 or WP_088471766.1 or WP_088473344.1 or WP_088472199.1 or WP_088471202.1

13. (S)-Hydroxyhexanoyl-CoA hydro-lyase (rxn03250_c0), EC 4.2.1.-, 4.2.1.17, 4.2.1.74
   (S)-Hydroxyhexanoyl-CoA <-> H2O + (2E)-Hexenoyl-CoA  (cytosol)
   Genes: WP_088470951.1 or WP_088472711.1 or WP_088472762.1 or WP_054586683.1 or WP_088473347.1 or WP_088470849.1 or WP_162290834.1 or WP_088473828.1 or WP_158213704.1 or WP_088471769.1 or WP_088471766.1 or WP_088473344.1 or WP_088472199.1 or WP_088471202.1

14. Lauroyl-CoA:acetyl-CoA C-acyltransferase (rxn06510_c0), EC 2.3.1.16
   Acetyl-CoA + Lauroyl-CoA <-> 3-Oxotetradecanoyl-CoA + CoA  (cytosol)
   Genes: WP_088472707.1 or WP_088473869.1 or WP_088473836.1 or WP_088473892.1 or WP_088473798.1 or WP_088472535.1 or WP_088472245.1 or WP_088471198.1 or WP_088472707.1 or WP_088473869.1 or WP_088473836.1 or WP_088473892.1 or WP_088473798.1 or WP_088472535.1 or WP_088472245.1 or WP_088471198.1

Genes: WP_088472707.1, WP_088473869.1, WP_088473836.1, WP_088473892.1, WP_088473798.1, WP_088472535.1, WP_088472245.1, WP_088471198.1, WP_088470951.1, WP_088472711.1, WP_088472762.1, WP_054586683.1, WP_088473347.1, WP_088470849.1, WP_162290834.1, WP_088473828.1, WP_158213704.1, WP_088471769.1, WP_088471766.1, WP_088473344.1, WP_088472199.1, WP_088471202.1, WP_088471745.1, WP_237245822.1, WP_088473274.1